90241.3 (emmamglass/ProbioticsAndWomensHealth): Fatty acid biosynthesis
Organism: Lwoffella lincolnii
40 reactions and 18 genes.
The model file names no subsystems; reactions are grouped by the subsystem or pathway that their identifiers have in BiGG, VMH, KEGG or MetaCyc, so a group may be only a fragment of its pathway.
Identifiers like pur:AOC03_00445 are KEGG genes, often of other species, which seem to stand in for this genome's matching genes.

reaction | equation | compartment | EC | gene rule | PMID
C-acyltransferase(decarboxylating, oxoacyl- and enoyl-reducing) | NAD + Myristoyl-ACP <-> (2E)-Tetradecenoyl-[acp] + NADH + 2 H+ | cytosol | 1.3.1.9, 2.3.1.86 | pur:AOC03_00445 | -
C-acyltransferase(decarboxylating, oxoacyl- and enoyl-reducing and | NADP + Myristoyl-ACP <-> NADPH + 2 H+ + (2E)-Tetradecenoyl-[acp] | cytosol | 1.3.1.10, 2.3.1.85 | pur:AOC03_00445 | -
Fatty-Acid Synthase | HMA <-> H2O + (2E)-Tetradecenoyl-[acp] | cytosol | 2.3.1.85, 2.3.1.86, 4.2.1.59 | pur:AOC03_10675 | -
Fatty-Acid Synthase | (R)-3-Hydroxyoctanoyl-[acyl-carrier protein] <-> H2O + (2E)-Octenoyl-[acp] | cytosol | 2.3.1.85, 2.3.1.86, 4.2.1.58 | pur:AOC03_10675 | -
Enoyl-[Acyl-Carrier-Protein] Reductase (Nadph) (N-C8:0) | (2E)-Octenoyl-[acp] + NADPH + H+ <-> NADP + Octanoyl-ACP | cytosol | 1.3.1.10, 1.3.1.39, 2.3.1.85 | pur:AOC03_00445 | -
3-oxo-decanoyl-[acyl-carrier protein] synthase | Octanoyl-ACP + Malonyl-acyl-carrierprotein- <-> 3-oxodecanoyl-acp + CO2 + ACP | cytosol | 2.3.1.179, 2.3.1.180, 2.3.1.41 | moi:MOVS_00070 | -
(3R)-3-Hydroxydecanoyl-[acyl-carrier-protein]:NADP+ oxidoreductase | NADP + (R)-3-Hydroxydecanoyl-[acyl-carrier protein] <-> NADPH + H+ + 3-oxodecanoyl-acp | cytosol | 1.1.1.100, 2.3.1.85, 2.3.1.86 | kol:Kole_0050 or pspg:AK823_07985 or psyc:DABAL43B_0609 | -
3-oxo-hexanoyl-[acyl-carrier protein] synthase | Butyryl-ACP + Malonyl-acyl-carrierprotein- <-> CO2 + 3-Oxohexanoyl-[acp] + ACP | cytosol | 2.3.1.179, 2.3.1.180, 2.3.1.41 | moi:MOVS_00070 | -
3-Hydroxyhexanoyl-[Acyl-Carrier Protein] Reductase | NADP + D-3-Hydroxyhexanoyl-[acp] <-> NADPH + 3-Oxohexanoyl-[acp] | cytosol | 1.1.1.100, 2.3.1.85, 2.3.1.86 | kol:Kole_0050 or pspg:AK823_07985 or psyc:DABAL43B_0609 | -
3-oxoacyl-[acyl-carrier-protein] synthase | Myristoyl-ACP + Malonyl-acyl-carrierprotein- <-> 3-oxohexadecanoyl-acp + CO2 + ACP | cytosol | 2.3.1.179, 2.3.1.180, 2.3.1.41 | moi:MOVS_00070 | -
(3R)-3-Hydroxypalmitoyl-[acyl-carrier-protein]:NADP+ oxidoreductase | NADP + 2 H+ + R-3-hydroxypalmitoyl-acyl-carrierprotein- <-> NADPH + 3-oxohexadecanoyl-acp | cytosol | 1.1.1.100, 2.3.1.85, 2.3.1.86 | kol:Kole_0050 or pspg:AK823_07985 or psyc:DABAL43B_0609 | -
Beta-Ketoacyl-Acp Synthetase | Dodecanoyl-ACP + Malonyl-acyl-carrierprotein- <-> 3-oxotetradecanoyl-acp + CO2 + ACP | cytosol | 2.3.1.179, 2.3.1.180, 2.3.1.41 | moi:MOVS_00070 | -
3-Oxo-Meristoyl-[Acyl-Carrier Protein] Reductase | NADP + HMA <-> NADPH + 3-oxotetradecanoyl-acp | cytosol | 1.1.1.100, 2.3.1.85, 2.3.1.86 | kol:Kole_0050 or pspg:AK823_07985 or psyc:DABAL43B_0609 | -
3-oxo-octanoyl-[acyl-carrier protein] synthase | H+ + Hexanoyl-ACP + Malonyl-acyl-carrierprotein- <-> 3-oxooctanoyl-acp + CO2 + ACP | cytosol | 2.3.1.179, 2.3.1.180, 2.3.1.41 | moi:MOVS_00070 | -
(3R)-3-Hydroxyoctanoyl-[acyl-carrier-protein]:NADP+ oxidoreductase | NADP + (R)-3-Hydroxyoctanoyl-[acyl-carrier protein] <-> NADPH + H+ + 3-oxooctanoyl-acp | cytosol | 1.1.1.100, 2.3.1.85, 2.3.1.86 | kol:Kole_0050 or pspg:AK823_07985 or psyc:DABAL43B_0609 | -
Acetoacetyl-[Acyl-Carrier Protein] Synthase | Acetyl-ACP + Malonyl-acyl-carrierprotein- <-> Acetoacetyl-ACP + CO2 + ACP | cytosol | 2.3.1.179, 2.3.1.180, 2.3.1.41 | moi:MOVS_00070 | -
(3R)-3-Hydroxybutanoyl-[acyl-carrier protein]:NADP+ oxidoreductase | NADP + (R)-3-Hydroxybutanoyl-[acyl-carrier protein] <-> NADPH + Acetoacetyl-ACP | cytosol | 1.1.1.100, 2.3.1.85, 2.3.1.86 | kol:Kole_0050 or pspg:AK823_07985 or psyc:DABAL43B_0609 | -
3-oxo-dodecanoyl-[acyl-carrier protein] synthase | Decanoyl-ACP + Malonyl-acyl-carrierprotein- <-> 3-oxododecanoyl-acp + CO2 + ACP | cytosol | 2.3.1.179, 2.3.1.180, 2.3.1.41 | moi:MOVS_00070 | -
3-Oxo-Dodecanoyl-[Acyl-Carrier Protein] Reductase | NADP + D-3-Hydroxydodecanoyl-[acp] <-> NADPH + 3-oxododecanoyl-acp | cytosol | 1.1.1.100, 2.3.1.85, 2.3.1.86 | kol:Kole_0050 or pspg:AK823_07985 or psyc:DABAL43B_0609 | -
3-Oxoacyl-[Acyl-Carrier-Protein] Synthase Homolog | hexadecanoyl-acp + H+ + Malonyl-acyl-carrierprotein- <-> 3-Oxostearoyl-[acp] + CO2 + ACP | cytosol | 2.3.1.-, 2.3.1.179, 2.3.1.41 | moi:MOVS_00070 | -
FabD | H+ + Malonyl-CoA + ACP <-> CoA + Malonyl-acyl-carrierprotein- | cytosol | 2.3.1.39, 2.3.1.85, 2.3.1.86 | psyc:DABAL43B_0608 | -
Oleoyl-[acyl-carrier-protein] hydrolase | H2O + hexadecanoyl-acp <-> Palmitate + ACP | cytosol | 2.3.1.85, 3.1.2.14 | - | -
Acyl-Coenzyme A Ligase | Palmitate + ATP + CoA -> Palmitoyl-CoA + PPi + AMP + H+ | cytosol | 6.2.1.3 | ipo:Ilyop_2171 or bgm:CAL15_20670 or psyc:DABAL43B_2460 or moi:MOVS_02650 | -
Trans Oct-2-Enoyl-[Acp] Reductase | NAD + Octanoyl-ACP <-> NADH + H+ + (2E)-Octenoyl-[acp] | cytosol | 1.3.1.9, 2.3.1.86 | pur:AOC03_00445 | -
Fatty-Acid Synthase | D-3-Hydroxyhexanoyl-[acp] <-> H2O + (2E)-Hexenoyl-[acp] | cytosol | 2.3.1.85, 2.3.1.86, 4.2.1.58 | pur:AOC03_10675 | -
Enoyl-[Acyl-Carrier-Protein] Reductase (Nadph) (N-C6:0) | (2E)-Hexenoyl-[acp] + NADPH + H+ <-> NADP + Hexanoyl-ACP | cytosol | 1.3.1.10, 1.3.1.39, 2.3.1.85 | pur:AOC03_00445 | -
Trans Hex-2-Enoyl-[Acp]-Reductase | NAD + Hexanoyl-ACP <-> NADH + H+ + (2E)-Hexenoyl-[acp] | cytosol | 1.3.1.9, 2.3.1.86 | pur:AOC03_00445 | -
Fatty-Acid Synthase | (R)-3-Hydroxydecanoyl-[acyl-carrier protein] <-> H2O + H+ + (2E)-Decenoyl-[acp] | cytosol | 2.3.1.85, 2.3.1.86, 4.2.1.58 | pur:AOC03_10675 | -
2enoyl-acp reductase (c10:0) | NAD + Decanoyl-ACP <-> (2E)-Decenoyl-[acp] + NADH + 2 H+ | cytosol | 1.3.1.9, 2.3.1.86 | pur:AOC03_00445 | -
Enoyl-[Acyl-Carrier-Protein] Reductase (Nadph) (N-C10:0) | NADPH + 2 H+ + (2E)-Decenoyl-[acp] <-> NADP + Decanoyl-ACP | cytosol | 1.3.1.10, 2.3.1.85 | pur:AOC03_00445 | -
Crotonoyl-[Acyl-Carrier-Protein] Hydratase | (R)-3-Hydroxybutanoyl-[acyl-carrier protein] <-> H2O + But-2-enoyl-[acyl-carrier protein] | cytosol | 4.2.1.58 | pur:AOC03_10675 | -
2enoyl-acp reductase (c4:0) | NAD + Butyryl-ACP <-> But-2-enoyl-[acyl-carrier protein] + NADH + 2 H+ | cytosol | 1.3.1.9, 2.3.1.86 | pur:AOC03_00445 | -
Enoyl-[Acyl-Carrier-Protein] Reductase (Nadph) (N-C4:0) | NADPH + 2 H+ + But-2-enoyl-[acyl-carrier protein] <-> NADP + Butyryl-ACP | cytosol | 1.3.1.10 | pur:AOC03_00445 | -
Fatty-Acid Synthase | D-3-Hydroxydodecanoyl-[acp] <-> H2O + (2E)-Dodecenoyl-[acp] | cytosol | 2.3.1.85, 2.3.1.86, 4.2.1.58 | pur:AOC03_10675 | -
Trans Dodec-2-Enoyl-[Acp] Reductase | NAD + Dodecanoyl-ACP <-> (2E)-Dodecenoyl-[acp] + NADH + 2 H+ | cytosol | 1.3.1.9, 2.3.1.86 | pur:AOC03_00445 | -
Enoyl-[Acyl-Carrier-Protein] Reductase (Nadph) (N-C12:0) | NADPH + 2 H+ + (2E)-Dodecenoyl-[acp] <-> NADP + Dodecanoyl-ACP | cytosol | 1.3.1.10, 1.3.1.39, 2.3.1.85 | pur:AOC03_00445 | -
Fatty-Acid Synthase | R-3-hydroxypalmitoyl-acyl-carrierprotein- + 2 H+ <-> H2O + (2E)-Hexadecenoyl-[acp] | cytosol | 2.3.1.85, 2.3.1.86, 4.2.1.61 | pur:AOC03_10675 | -
Hexadecanoyl-[Acyl-Carrier Protein:Malonyl-Coa | (2E)-Hexadecenoyl-[acp] + NADPH + H+ <-> NADP + hexadecanoyl-acp | cytosol | 1.3.1.10, 2.3.1.85 | pur:AOC03_00445 | -
2enoyl-acp reductase (c16:0) | NAD + hexadecanoyl-acp <-> NADH + H+ + (2E)-Hexadecenoyl-[acp] | cytosol | 1.3.1.9, 2.3.1.86 | pur:AOC03_00445 | -
ACCOACr | ATP + Acetyl-CoA + H2CO3 -> Malonyl-CoA + ADP + Phosphate + H+ | cytosol | 6.4.1.2 | prw:PsycPRwf_2222 or prw:PsycPRwf_1657 or nzl:D0T92_02705 or psya:AOT82_246 or pur:AOC03_07280 or psyy:DLE54_03785 or psyg:AK825_05595 | -

Genes: moi:MOVS_00070, pur:AOC03_00445, ipo:Ilyop_2171, bgm:CAL15_20670, psyc:DABAL43B_2460, moi:MOVS_02650, pur:AOC03_10675, prw:PsycPRwf_2222, prw:PsycPRwf_1657, nzl:D0T92_02705, psya:AOT82_246, pur:AOC03_07280, psyy:DLE54_03785, psyg:AK825_05595, kol:Kole_0050, pspg:AK823_07985, psyc:DABAL43B_0609, psyc:DABAL43B_0608